1262997.0 (lanl/friendlyNets), a genome-scale metabolic model of Firmicutes bacterium CAG:582: subsystems with one or two reactions
The model file names no subsystems; reactions are grouped by the subsystem or pathway that their identifiers have in BiGG, VMH, KEGG or MetaCyc, so a group may be only a fragment of its pathway.

- Amylotriose + H2O ⇌ D-Glucose + Maltose in the cytosol. Maltodextrin glucosidase (maltotriose) (EC 2.4.1.8, 3.2.1.20), encoded by CDB28567.1.
- H2O + Maltose → 2 D-Glucose in the cytosol. maltose glucohydrolase (EC 3.2.1.20), encoded by CDB28567.1.
Subsystem: Starch and sucrose metabolism

- dTDP-4-oxo-6-deoxy-D-glucose ⇌ dTDP-4-oxo-L-rhamnose in the cytosol. dTDP-4-dehydro-6-deoxy-D-glucose 3,5-epimerase (EC 5.1.3.13), encoded by CDB28727.1.
- dTDP-rhamnose + NADP ⇌ NADPH + H+ + dTDP-4-oxo-L-rhamnose in the cytosol. dTDP-6-deoxy-L-mannose:NADP+ 4-oxidoreductase (EC 1.1.1.133), encoded by CDB28728.1.
Subsystem: Streptomycin biosynthesis

- 2 NAD + UDP-glucose + H2O ⇌ 2 NADH + UDPglucuronate + 3 H+ in the cytosol. UDP-glucose:NAD+ 6-oxidoreductase (EC 1.1.1.22), encoded by CDB28235.1.
Subsystem: Pentose and glucuronate interconversions

- PPi + H2O → 2 Phosphate + H+ in the cytosol. diphosphate phosphohydrolase (EC 3.6.1.1), encoded by CDB28539.1.
Subsystem: (aminomethyl)phosphonate degradation

- Acetate + ATP ⇌ Acetylphosphate + ADP in the cytosol. ATP:acetate phosphotransferase (EC 2.7.2.1, 2.7.2.15), encoded by CDB28353.1.
- CoA + Acetylphosphate → Phosphate + Acetyl-CoA in the cytosol. acetyl-CoA:phosphate acetyltransferase (EC 2.3.1.8), no gene assigned.
Subsystem: Taurine and hypotaurine metabolism

- L-histidinol-phosphate + H2O → L-Histidinol + Phosphate in the cytosol. L-Histidinol-phosphate phosphohydrolase (EC 3.1.3.15), encoded by CDB28466.1.
Subsystem: Histidine metabolism

- CoA + 2-Oxobutyrate ⇌ Formate + Propionyl-CoA in the cytosol. propanoyl-CoA:formate C-propanoyltransferase (EC 2.3.1.-, 2.3.1.54), encoded by CDB27994.1.
- Acetate + Acetoacetyl-CoA → Acetyl-CoA + Acetoacetate in the cytosol. Acetoacetyl-CoA:acetate CoA-transferase (EC 2.8.3.-, 2.8.3.8), no gene assigned.
Subsystem: Propanoate metabolism

- tRNA(Pro) + ATP + L-Proline → L-Prolyl-tRNA(Pro) + PPi + AMP + 2 H+ in the cytosol. L-Proline:tRNA(Pro) ligase (AMP-forming) (EC 6.1.1.15), encoded by CDB28444.1.
Subsystem: Aminoacyl-tRNA biosynthesis

- Pyridoxal phosphate + H2O → Pyridoxal + Phosphate in the cytosol. pyridoxal-5'-phosphate phosphohydrolase (EC 3.1.3.74), encoded by CDB28542.1.
Subsystem: Vitamin B6 metabolism

- H2O + GSH → L-Glutamate + Cys-Gly in the cytosol. glutathione gamma-glutamylaminopeptidase (EC 2.3.2.2, 3.4.19.13), no gene assigned.
- H2O + Cys-Gly ⇌ Glycine + L-Cysteine in the cytosol. L-cysteinylglycine dipeptidase (EC 3.4.11.1, 3.4.11.2, 3.4.11.23), encoded by CDB28320.1.
Subsystem: Glutathione metabolism

- D-fructose-6-phosphate + Phosphate → D-Erythrose4-phosphate + H2O + Acetylphosphate in the cytosol. D-fructose-6-phosphate D-erythrose-4-phosphate-lyase (adding phosphate; acetyl-phosphate-forming) (EC 4.1.2.22), encoded by CDB28033.1.
Subsystem: Carbon fixation in photosynthetic organisms

- UDP-galactose ⇌ UDP-D-galacto-1,4-furanose in the cytosol. UDP-D-galactopyranose furanomutase (EC 5.4.99.9), encoded by CDB28557.1.
Subsystem: Galactose metabolism

- UDP-N-acetylglucosamine + Undecaprenylphosphate ⇌ Undecaprenyl diphospho N-acetyl-glucosamine + UMP in the cytosol. UDP-N-acetyl-D-glucosamine:undecaprenyl-phosphate N-acetyl-D-glucosamine phosphotransferase (EC 2.7.8.33), encoded by CDB28260.1.
Subsystem: enterobacterial common antigen biosynthesis

- Chorismate + L-Glutamine ⇌ ADC + L-Glutamate in the cytosol. chorismate:L-glutamine aminotransferase (EC 2.6.1.85), encoded by CDB28699.1.
Subsystem: Folate biosynthesis

- L-Glutamate5-semialdehyde → 1-Pyrroline-5-carboxylate + H2O + H+ in the cytosol. L-glutamate 5-semialdehyde dehydratase (spontaneous), no gene assigned.
Subsystem: Arginine and proline metabolism

- 2-Oxo-6-aminocaproate → delta1-Piperideine-2-carboxylate + H2O + H+ in the cytosol. 6-Amino-2-oxohexanoate cyclation, no gene assigned.
Subsystem: Lysine degradation

- 2-isopropyl-3-oxosuccinate + H+ → 4MOP + CO2 in the cytosol. 2-Oxo-4-methyl-3-carboxypentanoate decarboxylation, no gene assigned.
Subsystem: Valine, leucine and isoleucine biosynthesis

- 2-Amino-3-carboxymuconate semialdehyde → Quinolinate + H2O in the cytosol. rxn02989, no gene assigned.
Subsystem: Tryptophan metabolism

- Formaldehyde + GSH ⇌ S-(Hydroxymethyl)glutathione in the cytosol. S-(hydroxymethyl)glutathione synthase (EC 4.4.1.22), no gene assigned.
- D-fructose-1,6-bisphosphate → Glycerone-phosphate + Glyceraldehyde3-phosphate in the cytosol. D-fructose-1,6-bisphosphate D-glyceraldehyde-3-phosphate-lyase (glycerone-phosphate-forming) (EC 4.1.2.13), no gene assigned.
Subsystem: Methane metabolism

- H2O2 + 2-Oxo-6-aminocaproate → 5-Aminopentanoate + H2O + CO2 in the cytosol. RXN-8243, no gene assigned.
Subsystem: L-lysine degradation VII

- 2 Acetyl-CoA → Acetoacetyl-CoA + CoA in the cytosol. Acetyl-CoA:acetyl-CoA C-acetyltransferase (EC 2.3.1.9), no gene assigned.
Subsystem: Fatty Acid Degradation

- UDP-N-acetyl-D-mannosamine + Undecaprenyl diphospho N-acetyl-glucosamine → N-Acetyl-beta-D-mannosaminyl-1,4-N-acetyl-D- glucosaminyldiphosphoundecaprenol + UDP in the cytosol. UDP-N-acetyl-D-mannosamine:N-acetyl-beta-D-glucosaminyldiphosphoundecaprenol beta-1,4-N-acetylmannosaminyltransferase (EC 2.4.1.187), no gene assigned.
Subsystem: poly(ribitol phosphate) wall teichoic acid biosynthesis I (B. subtilis)

- L-Alanine → D-Alanine in the cytosol. alanine racemase (EC 5.1.1.1), no gene assigned.
- 2-Oxoglutarate + D-Alanine → D-Glutamate + Pyruvate in the cytosol. D-Alanine:2-oxoglutarate aminotransferase (EC 2.6.1.21), no gene assigned.
Subsystem: D-Alanine metabolism

- Glucose-1-phosphate + H2O → Phosphate + D-Glucose in the cytosol. D-Glucose-1-phosphate phosphohydrolase (EC 3.1.3.10), no gene assigned.
Subsystem: glucose and glucose-1-phosphate degradation

- Farnesyldiphosphate + Isopentenyldiphosphate → trans,trans,cis-Geranylgeranyl diphosphate + PPi + H+ in the cytosol. Farnesyl diphosphate:Isopentenyl diphosphate farnesyl cistransferase (EC 2.5.1.-), no gene assigned.
Subsystem: rubber biosynthesis

- CoA + apo-ACP → Adenosine 3-5-bisphosphate + ACP in the cytosol. CoA:apo-[acyl-carrier-protein] pantetheinephosphotransferase (EC 2.7.8.-, 2.7.8.7), no gene assigned.
Subsystem: Pantothenate and CoA biosynthesis

- 8-Amino-7-oxononanoate + S-Adenosyl-L-methionine → 7-8-Diaminononanoate + S-Adenosyl-4-methylthio-2-oxobutanoate in the cytosol. S-Adenosyl-L-methionine:8-amino-7-oxononanoate aminotransferase (EC 2.6.1.62), no gene assigned.
- ATP + CO2 + 7-8-Diaminononanoate → ADP + Phosphate + 3 H+ + Dethiobiotin in the cytosol. 7,8-Diaminononanoate:carbon-dioxide cyclo-ligase (EC 6.3.3.3), no gene assigned.
Subsystem: Biotin metabolism

- Succinate + Acetoacetyl-CoA → Acetoacetate + Succinyl-CoA in the cytosol. succinyl-CoA:acetoacetate CoA-transferase (EC 2.8.3.5), no gene assigned.
- Acetyl-CoA + Acetoacetate → HMG-CoA in the cytosol. (S)-3-hydroxy-3-methylglutaryl-CoA acetoacetate-lyase (acetyl-CoA-forming) (EC 4.1.3.4), no gene assigned.
Subsystem: Synthesis and degradation of ketone bodies

- NADH + CO2 + Propionyl-CoA → NAD + CoA + 2-Oxobutyrate in the cytosol. 2-Oxobutanoate dehydrogenase, cytosolic (EC 1.2.1.M8), no gene assigned.
Subsystem: 2-oxobutanoate degradation I

- AMP + FMN + 2 H+ → H2O + FAD in the cytosol. FAD nucleotidohydrolase (EC 3.6.1.18, 3.6.1.9), no gene assigned.
Subsystem: Riboflavin metabolism

- ATP + H+ + Thiamine phosphate → ADP + TPP in the cytosol. ATP:thiamin-phosphate phosphotransferase (EC 2.7.4.16), no gene assigned.
Subsystem: Thiamine metabolism

- Fumarate + FADH2 → FAD + Succinate + H+ in the cytosol. Succinate:(acceptor) oxidoreductase (EC 1.3.99.1), no gene assigned.
Subsystem: Carbon fixation pathways in prokaryotes

- NADH + CO2 + Succinyl-CoA → NAD + CoA + 2-Oxoglutarate in the cytosol. 2-Oxoglutarate dehydrogenase complex (EC 1.2.1.M9, 1.2.4.2, 1.8.1.4), no gene assigned.
Subsystem: superpathway of cytosolic glycolysis (plants), pyruvate dehydrogenase and TCA cycle

- UDP-N-acetylmuramoyl-L-alanine + ATP + D-Glutamate → ADP + Phosphate + H+ + UDP-N-acetylmuramoyl-L-alanyl-D-glutamate in the cytosol. UDP-N-acetylmuramoyl-L-alanine:D-glutamate ligase(ADP-forming) (EC 6.3.2.9), no gene assigned.
Subsystem: D-Glutamine and D-glutamate metabolism

- L-Glutamine + ribose-5-phosphate + Glyceraldehyde3-phosphate → 3 H2O + Phosphate + Pyridoxal phosphate + L-Glutamate + H+ in the cytosol. pyridoxal 5'-phosphate synthase (glutamine hydrolyzing) (EC 4.3.3.6), no gene assigned.
Subsystem: pyridoxal 5'-phosphate biosynthesis II

- Enoylglutaryl-ACP-methyl-esters + NADPH + H+ → Glutaryl-ACP-methyl-esters + NADP in the cytosol. RXN-11478 (EC 1.3.1.10), no gene assigned.
- NAD + Glutaryl-ACP-methyl-esters → NADH + H+ + Enoylglutaryl-ACP-methyl-esters in the cytosol. rxn46124_c0, no gene assigned.
Subsystem: biotin biosynthesis I

- L-Cysteine → H+ + H2S + Dehydroalanine in the cytosol. rxn47875_c0, no gene assigned.
Subsystem: L-cysteine degradation II

- ADP [cytosol] + Phosphate [cytosol] + 4 H+ [extracellular space] → H2O [cytosol] + ATP [cytosol] + 3 H+ [cytosol]. coupling factors (F0, F1 and CF1) (EC 3.6.3.14, 7.1.2.2), no gene assigned.
Subsystem: ATP biosynthesis